AGORA2 Streptococcus sanguinis SK150: Butanoate metabolism
Organism: Streptococcus sanguinis SK150
6 reactions and 8 genes.

1. acetolactate decarboxylase (ACLDC), EC 4.1.1.5
   (S)-2-Acetolactate + H+ → (R)-Acetoin + CO2  (cytosol)
   Genes: WP_002910025.1 or HMPREF9383_RS03545
   MetaNetX MNXR79588

2. acetoin dehydrogenase complex (ACTNDH), EC 2.3.1.190
   (R)-Acetoin + CoA + NAD+ ⇌ Acetaldehyde + Acetyl-CoA + H+ + NADH  (cytosol)
   Genes: HMPREF9383_RS04810 and HMPREF9383_RS04815 and HMPREF9383_RS04825 and HMPREF9383_RS04820
   MetaNetX MNXR9077

3. R R butanediol dehydrogenase (BTDD_RR), EC 1.1.1.4
   R R 2 3 Butanediol + NAD+ ⇌ (R)-Acetoin + H+ + NADH  (cytosol)
   Genes: HMPREF9383_RS01970
   MetaNetX MNXR79587

4. acyl-CoA dehydrogenase (butanoyl-CoA) (ACOAD1), EC 1.3.8.1
   crotonoyl-CoA(4-) + H+ + NADH ⇌ Butanoyl-CoA + NAD+  (cytosol)
   Genes: HMPREF9383_RS08100
   MetaNetX MNXR410

5. acyl-CoA dehydrogenase (hexanoyl-CoA) (ACOAD2), EC 1.3.8.1
   H+ + trans-Hex-2-enoyl-CoA + NADH ⇌ Hexanoyl-CoA (n-C6:0CoA) + NAD+  (cytosol)
   Genes: HMPREF9383_RS08100
   MetaNetX MNXR413

6. (S,S)-Butane-2,3-diol:NAD+ oxidoreductase (SBTDOX), EC 1.1.1.76
   (S,S)-2,3-Butanediol + NAD+ ⇌ (S)-Acetoin + H+ + NADH  (cytosol)
   Genes: HMPREF9383_RS01970
   MetaNetX MNXR7182

Genes: WP_002910025.1, HMPREF9383_RS03545, HMPREF9383_RS08100, HMPREF9383_RS04810, HMPREF9383_RS04815, HMPREF9383_RS04825, HMPREF9383_RS04820, HMPREF9383_RS01970